A KEGG organism pathway
Organism: Allofrancisella heilbronnii W12-1067
Genes are placed on KEGG's reference pathway by orthology. The organism may not use every step.
Only part of this genome's gene assignments is listed here.

Reaction sequence 1 (genes listed for only part of it)
(1) Oxaloacetate + Acetyl-CoA => Citrate. Reaction R00351.
(2) Citrate => Isocitrate. Reaction R01325 then R01900 or R01324.
(3) Isocitrate => 2-Oxoglutarate. Isocitrate + NADP+ <=> Oxalosuccinate + NADPH + H+ (R01899, EC 1.1.1.42). Catalysed by isocitrate dehydrogenase: FRA_05850. Then: Oxalosuccinate <=> 2-Oxoglutarate + CO2 (R00268, EC 1.1.1.42). Catalysed by isocitrate dehydrogenase: FRA_05850. Alternatively: Isocitrate + NADP+ <=> 2-Oxoglutarate + CO2 + NADPH + H+ (R00267, EC 1.1.1.42). Catalysed by isocitrate dehydrogenase: FRA_05850.

Further reactions
  2-Oxoglutarate => Succinyl-CoA. 2-Oxoglutarate + CoA + NAD+ <=> Succinyl-CoA + CO2 + NADH + H+ (R08549, EC 1.2.1.105). Catalysed by dihydrolipoyl dehydrogenase: lpdA (FRA_01375).
  2-Oxoadipate => Glutaryl-CoA. 2-Oxoadipate + CoA + NAD+ <=> Glutaryl-CoA + CO2 + NADH + H+ (R01933, EC 1.2.1.-). Catalysed by dihydrolipoyl dehydrogenase: lpdA.
  Pyruvate => Acetyl-CoA. Pyruvate + CoA + NAD+ <=> Acetyl-CoA + CO2 + NADH + H+ (R00209, EC 1.2.1.104). Catalysed by pyruvate dehydrogenase E1 component: aceE (FRA_01365); dihydrolipoyl dehydrogenase: lpdA.
  3-Methyl-2-oxobutanoic acid => 2-Methylpropanoyl-CoA. 3-Methyl-2-oxobutanoic acid + CoA + NAD+ <=> 2-Methylpropanoyl-CoA + CO2 + NADH + H+ (R01210, EC 1.2.1.25). Catalysed by dihydrolipoyl dehydrogenase: lpdA.
  (S)-3-Methyl-2-oxopentanoic acid => (S)-2-Methylbutanoyl-CoA. (S)-3-Methyl-2-oxopentanoic acid + CoA + NAD+ <=> (S)-2-Methylbutanoyl-CoA + CO2 + NADH + H+ (R03171, EC 1.2.1.25). Catalysed by dihydrolipoyl dehydrogenase: lpdA.
  4-Methyl-2-oxopentanoate => 3-Methylbutanoyl-CoA. 4-Methyl-2-oxopentanoate + CoA + NAD+ <=> 3-Methylbutanoyl-CoA + CO2 + NADH + H+ (R01651, EC 1.2.1.25). Catalysed by dihydrolipoyl dehydrogenase: lpdA.

The pathway described above: 2-Oxocarboxylic acid metabolism - Allofrancisella heilbronnii W12-1067
KEGG pathway ahei01210
Class: Pathway map

Modules complete in this genome
  Citrate cycle, first carbon oxidation, oxaloacetate => 2-oxoglutarate (M00010)
